One subsystem of Lactobacillus diolivorans DSM 14421 (Tjmoutinho/Lactobacillus), a genome-scale metabolic model of Lentilactobacillus diolivorans DSM 14421: 5 reactions and 8 genes.
The model file names no subsystems; reactions are grouped by the subsystem or pathway that their identifiers have in BiGG, VMH, KEGG or MetaCyc, so a group may be only a fragment of its pathway.

1. ATP:D-glyceraldehyde 3-phosphotransferase, EC 2.7.1.28
   ATP + D-Glyceraldehyde <-> ADP + H+ + Glyceraldehyde3-phosphate  (cytosol)
   Genes: 1423739_._3_._peg_._2731

2. D-Glucitol:NAD+ 2-oxidoreductase, EC 1.1.1.124, 1.1.1.138, 1.1.1.14
   NAD + Sorbitol <-> NADH + H+ + D-Fructose  (cytosol)
   Genes: 1423739_._3_._peg_._2875 or 1423739_._3_._peg_._347 or 1423739_._3_._peg_._858

3. ATP:D-fructose 1-phosphotransferase, EC 2.7.1.3
   ATP + D-Fructose <-> ADP + H+ + D-fructose-1-phosphate  (cytosol)
   Genes: 1423739_._3_._peg_._267

4. ATP:D-fructose-1-phosphate 6-phosphotransferase, EC 2.7.1.56
   ATP + D-fructose-1-phosphate <-> ADP + H+ + D-fructose-1,6-bisphosphate  (cytosol)
   Genes: 1423739_._3_._peg_._964

5. L-Rhamnulose-1-phosphate lactaldehyde-lyase, EC 4.1.2.19
   L-Rhamnulose 1-phosphate <-> Glycerone-phosphate + L-Lactaldehyde  (cytosol)
   Genes: 1423739_._3_._peg_._1539 or 1423739_._3_._peg_._1700

Genes: 1423739_._3_._peg_._2731, 1423739_._3_._peg_._964, 1423739_._3_._peg_._267, 1423739_._3_._peg_._2875, 1423739_._3_._peg_._347, 1423739_._3_._peg_._858, 1423739_._3_._peg_._1539, 1423739_._3_._peg_._1700

Subsystem: Fructose and mannose metabolism